Path2Models BMID000000141386: Biosynthesis of vancomycin group antibiotics
Organism: Sulfolobus tokodaii (strain DSM 16993 / JCM 10545 / NBRC 100140 / 7)
1 reaction and 1 gene.
The model assigns no subsystems; reactions are grouped by the KEGG pathway of their KEGG reaction, so a group may be only a fragment of its pathway. Arrows are two-way because the pipeline did not curate directions.

reaction | equation | compartment | EC | gene rule | PMID
MNXR5009_i: dTDPglucose 4,6-hydro-lyase | H2O + dTDP-4-dehydro-6-deoxy-alpha-D-glucose ⇌ dTDP-alpha-D-glucose | intracellular | 4.2.1.46 | STK_RS10945 [ST1972] | -